Methionine Metabolism in an organism or community that the file does not name
Subsystem of ModelinRefCondition_dgdg184_6_9_12_15_c (bgoli/cbmpy-dev), a genome-scale metabolic model of an organism or community that the file does not name. It holds 5 reactions.
The model file names no subsystems; reactions are grouped by the subsystem or pathway that their identifiers have in BiGG, VMH, KEGG or MetaCyc, so a group may be only a fragment of its pathway.

1. homoserine O-trans-acetylase (HSERTA), EC 2.3.1.31
   Acetyl-CoA + L-Homoserine → Coenzyme A + O Acetyl L homoserine  (cytosol)

2. adenosylhomocysteinase (AHCi), EC 3.3.1.1
   H2O + S-Adenosyl-L-homocysteine → Adenosine + L-Homocysteine  (cytosol)

3. methionine synthase irreversible (METS), EC 2.1.1.13
   L-Homocysteine + 5-Methyltetrahydrofolate → H+ + 5,6,7,8-Tetrahydrofolate + L-Methionine  (cytosol)

4. methionine adenosyltransferase (METAT), EC 2.5.1.6
   ATP + H2O + L-Methionine → Diphosphate + Phosphate + S-Adenosyl-L-methionine  (cytosol)

5. cystathionine b-lyase (CYSTL), EC 4.4.1.8
   H2O + L-Cystathionine → Pyruvate + L-Homocysteine + Ammonium  (cytosol)